# Cardiolipin Biosynthesis CL(a-13:0/i-19:0/i-18:0/i-16:0) (SMP0047738, PW048644)

Organism: Homo sapiens
Category: Disease

## Summary
Cardiolipin (CL) is an important component of the inner mitochondrial membrane where it constitutes about 20% of the total lipid composition. It is essential for the optimal function of numerous enzymes that are involved in mitochondrial energy metabolism. (Wikipedia) Cardiolipin biosynthesis occurs mainly in the mitochondria, but there also exists an alternative synthesis route for CDP-diacylglycerol that takes place in the endoplasmic reticulum. This second route may supplement this pathway. All membrane-localized enzymes are coloured dark green in the image. First, dihydroxyacetone phosphate (or glycerone phosphate) from glycolysis is used by the cytosolic enzyme glycerol-3-phosphate dehydrogenase [NAD(+)] to synthesize sn-glycerol 3-phosphate. Second, the mitochondrial outer membrane enzyme glycerol-3-phosphate acyltransferase esterifies an acyl-group to the sn-1 position of sn-glycerol 3-phosphate to form 1-acyl-sn-glycerol 3-phosphate (lysophosphatidic acid or LPA). Third, the enzyme 1-acyl-sn-glycerol-3-phosphate acyltransferase converts LPA into phosphatidic acid (PA or 1,2-diacyl-sn-glycerol 3-phosphate) by esterifying an acyl-group to the sn-2 position of the glycerol backbone. PA is then transferred to the inner mitochondrial membrane to continue cardiolipin synthesis. Fourth, magnesium-dependent phosphatidate cytidylyltransferase catalyzes the conversion of PA into CDP-diacylglycerol. Fifth, CDP-diacylglycerol--glycerol-3-phosphate 3-phosphatidyltransferase synthesizes phosphatidylglycerophosphate (PGP). Sixth, phosphatidylglycerophosphatase and protein-tyrosine phosphatase dephosphorylates PGP to form phosphatidylglycerol (PG). Last, cardiolipin synthase catalyzes the synthesis of cardiolipin by transferring a phosphatidyl group from a second CDP-diacylglycerol to PG. It requires a divalent metal cation cofactor. Newly synthesized cardiolipins undergo remodeling, a process carried out by the enzyme tafazzin. A mutated tafazzin gene disrupts this post-synthetic remodeling and causes Barth syndrome (BTHS), an X-linked human disease (PMID: 16973164). BTHS patients seem to lack acyl specificity and consequently, many potential cardiolipin species can exist (PMID: 16226238).

## Reactions and transport
1. NADH + Dihydroxyacetone phosphate + Hydrogen Ion => NAD + Glycerol 3-phosphate; catalysed by Glycerol-3-phosphate dehydrogenase [NAD(+)], cytoplasmic (GPD1)
2. Anteisotridecanoyl-CoA + Glycerol 3-phosphate => Coenzyme A + LPA(a-13:0/0:0); catalysed by Glycerol-3-phosphate acyltransferase 1, mitochondrial (GPAM)
3. LPA(a-13:0/0:0) + Isononadecanoyl-CoA => Coenzyme A + PA(a-13:0/i-19:0); catalysed by 1-acyl-sn-glycerol-3-phosphate acyltransferase epsilon (AGPAT5)
4. Cytidine triphosphate + PA(a-13:0/i-19:0) => CDP-DG(a-13:0/i-19:0) + Pyrophosphate; catalysed by Phosphatidate cytidylyltransferase 2 (CDS2); EC 2.7.7.41
5. CDP-DG(a-13:0/i-19:0) + Glycerol 3-phosphate => Cytidine monophosphate + PGP(a-13:0/i-19:0); catalysed by CDP-diacylglycerol--glycerol-3-phosphate 3-phosphatidyltransferase, mitochondrial (PGS1); EC 2.7.8.5
6. Water + PGP(a-13:0/i-19:0) => PG(a-13:0/i-19:0) + Phosphate; catalysed by Phosphatidylglycerophosphatase and protein-tyrosine phosphatase 1 (PTPMT1)
7. PG(a-13:0/i-19:0) + CDP-DG(i-18:0/i-16:0) => Cytidine monophosphate + CL(a-13:0/i-19:0/i-18:0/i-16:0); catalysed by Cardiolipin synthase (CRLS1)

## Linked pathways
Glycolysis via Dihydroxyacetone phosphate

## Proteins
Phosphatidate cytidylyltransferase 2 (CDS2, O95674); Cardiolipin synthase (CRLS1, Q9UJA2); CDP-diacylglycerol--glycerol-3-phosphate 3-phosphatidyltransferase, mitochondrial (PGS1, Q32NB8); Glycerol-3-phosphate acyltransferase 1, mitochondrial (GPAM, Q9HCL2); Glycerol-3-phosphate dehydrogenase [NAD(+)], cytoplasmic (GPD1, P21695); Phosphatidylglycerophosphatase and protein-tyrosine phosphatase 1 (PTPMT1, Q8WUK0); 1-acyl-sn-glycerol-3-phosphate acyltransferase epsilon (AGPAT5, Q9NUQ2)

## Metabolites
Anteisotridecanoyl-CoA; CDP-DG(a-13:0/i-19:0); CDP-DG(i-18:0/i-16:0); CL(a-13:0/i-19:0/i-18:0/i-16:0); Coenzyme A; Cytidine monophosphate; Cytidine triphosphate; Dihydroxyacetone phosphate; Glycerol 3-phosphate; Hydrogen Ion; Isononadecanoyl-CoA; LPA(a-13:0/0:0); NAD; NADH; PA(a-13:0/i-19:0); PG(a-13:0/i-19:0); PGP(a-13:0/i-19:0); Phosphate; Pyrophosphate; Water

## References
PMID 16678169, PMID 21173190, PMID 22409430, PMID 18238778, PMID 16460752, PMID 24549054, PMID 7772607, PMID 14702039, PMID 17974005